One subsystem of BR_RA_Cellulose (itsamit/BovineGut), a genome-scale metabolic model of an organism or community that the file does not name: 26 reactions and 25 genes.
The model file names no subsystems; reactions are grouped by the subsystem or pathway that their identifiers have in BiGG, VMH, KEGG or MetaCyc, so a group may be only a fragment of its pathway.

- Nicotinamide + H2O → Niacin + NH3 in the c0br. Nicotinamide amidohydrolase (EC 3.5.1.19, 3.5.1.4), encoded by fig|6666666.1104739.peg.375.
- PPi + Nicotinate ribonucleotide ⇌ PRPP + Niacin in the c0br. Nicotinate D ribonucleotide diphosphate phosphoribosyltransferase (EC 2.4.2.11), encoded by fig|6666666.1104739.peg.1954 or fig|6666666.1104739.peg.1564.
- H+ + PRPP + Quinolinate → Nicotinate ribonucleotide + CO2 + PPi in the c0br. Nicotinate nucleotide pyrophosphate phosphoribosyltransferase carboxylating (EC 2.4.2.19), encoded by fig|6666666.1104739.peg.540 or fig|6666666.1104739.peg.162.
- ATP + Nicotinate ribonucleotide ⇌ PPi + Deamido-NAD in the c0br. ATP:nicotinamide-nucleotide adenylyltransferase (EC 2.7.7.1, 2.7.7.18), encoded by fig|6666666.1104739.peg.341 or fig|6666666.1104739.peg.341.
- Deamido-NAD + H2O + ATP + L-Glutamine → NAD + PPi + AMP + L-Glutamate + 2 H+ in the c0br. Deamido-NAD+:L-glutamine amido-ligase (AMP-forming) (EC 6.3.5.1), encoded by fig|6666666.1104739.peg.451.
- ATP + NH3 + Deamido-NAD → NAD + PPi + AMP + 2 H+ in the c0br. deamido NAD plus ammonia ligase AMP forming (EC 6.3.1.5, 6.3.5.1), encoded by fig|6666666.1104739.peg.451.
- NAD + NADPH ⇌ NADH + NADP in the c0br. NADPH:NAD+ oxidoreductase (B-specific) (EC 1.6.1.1, 1.6.1.2, 1.6.1.3), encoded by fig|6666666.1104739.peg.199.
- N-Ribosylnicotinamide + ATP ⇌ ADP + H+ + Nicotinamide ribonucleotide in the c0br. ATP:N-ribosylnicotinamide 5'-phosphotransferase (EC 2.7.1.22), encoded by fig|6666666.1104739.peg.915.
- Nicotinamide ribonucleotide + ATP ⇌ NAD + PPi in the c0br. ATP:nicotinamide-nucleotide adenylyltransferase (EC 2.7.7.1, 2.7.7.18), encoded by fig|6666666.1104739.peg.341.
- ATP + NAD ⇌ NADP + ADP + H+ in the c0br. ATP:NAD+ 2'-phosphotransferase (EC 2.7.1.23), encoded by fig|6666666.1104739.peg.328.
- O2 + L-Aspartate → H2O2 + H+ + Iminoaspartate in the c0br. L aspartate oxygen oxidoreductase (EC 1.4.3.16), encoded by fig|6666666.1104739.peg.541.
- Glycerone-phosphate + Iminoaspartate → Quinolinate + 2 H2O + Phosphate in the c0br. glycerone phosphate iminosuccinate alkyltransferase cyclizing (EC 2.5.1.72), encoded by fig|6666666.1104739.peg.542.
- N-Ribosylnicotinamide + Phosphate ⇌ H+ + Nicotinamide + Ribose 1-phosphate in the c0ra. N-Ribosylnicotinamide:orthophosphate ribosyltransferase (EC 2.4.2.1), encoded by fig|6666666.1104744.peg.3000.
- PPi + Nicotinamide ribonucleotide ⇌ Nicotinamide + PRPP in the c0ra. nicotinamide D ribonucleotide diphosphate phospho alpha D ribosyltransferase (EC 2.4.2.12), encoded by fig|6666666.1104744.peg.2850.
- H+ + PRPP + Quinolinate → Nicotinate ribonucleotide + CO2 + PPi in the c0ra. Nicotinate nucleotide pyrophosphate phosphoribosyltransferase carboxylating (EC 2.4.2.19), encoded by fig|6666666.1104744.peg.3375.
- ATP + Nicotinate ribonucleotide ⇌ Deamido-NAD + PPi in the c0ra. ATP:nicotinamide-nucleotide adenylyltransferase (EC 2.7.7.1, 2.7.7.18), encoded by fig|6666666.1104744.peg.3345 or fig|6666666.1104744.peg.3345.
- ATP + NH3 + Deamido-NAD → NAD + PPi + AMP + 2 H+ in the c0ra. deamido NAD plus ammonia ligase AMP forming (EC 6.3.1.5, 6.3.5.1), encoded by fig|6666666.1104744.peg.1781.
- PPi + Nicotinate ribonucleotide ⇌ PRPP + Niacin in the c0ra. Nicotinate D ribonucleotide diphosphate phosphoribosyltransferase (EC 2.4.2.11), encoded by fig|6666666.1104744.peg.3126.
- Nicotinate D-ribonucleoside + Phosphate ⇌ H+ + Niacin + Ribose 1-phosphate in the c0ra. Nicotinate D-ribonucleoside:orthophosphate ribosyltransferase (EC 2.4.2.1), encoded by fig|6666666.1104744.peg.3000.
- H2O + Nicotinamide → Niacin + NH3 in the c0ra. Nicotinamide amidohydrolase (EC 3.5.1.19, 3.5.1.4), encoded by fig|6666666.1104744.peg.2848.
- NAD + NADPH ⇌ NADH + NADP in the c0ra. NADPH:NAD+ oxidoreductase (B-specific) (EC 1.6.1.1, 1.6.1.2, 1.6.1.3), encoded by fig|6666666.1104744.peg.1094 or fig|6666666.1104744.peg.1393.
- ATP + N-Ribosylnicotinamide ⇌ ADP + H+ + Nicotinamide ribonucleotide in the c0ra. ATP:N-ribosylnicotinamide 5'-phosphotransferase (EC 2.7.1.22), encoded by fig|6666666.1104744.peg.3266.
- ATP + Nicotinamide ribonucleotide ⇌ NAD + PPi in the c0ra. ATP:nicotinamide-nucleotide adenylyltransferase (EC 2.7.7.1, 2.7.7.18), encoded by fig|6666666.1104744.peg.3345.
- ATP + NAD ⇌ NADP + ADP + H+ in the c0ra. ATP:NAD+ 2'-phosphotransferase (EC 2.7.1.23), encoded by fig|6666666.1104744.peg.2123.
- O2 + L-Aspartate → H2O2 + H+ + Iminoaspartate in the c0ra. L aspartate oxygen oxidoreductase (EC 1.4.3.16), encoded by fig|6666666.1104744.peg.3374.
- Glycerone-phosphate + Iminoaspartate → Quinolinate + 2 H2O + Phosphate in the c0ra. glycerone phosphate iminosuccinate alkyltransferase cyclizing (EC 2.5.1.72), encoded by fig|6666666.1104744.peg.488.

Genes: fig|6666666.1104739.peg.542, fig|6666666.1104739.peg.451, fig|6666666.1104739.peg.540, fig|6666666.1104739.peg.162, fig|6666666.1104739.peg.375, fig|6666666.1104739.peg.341, fig|6666666.1104739.peg.199, fig|6666666.1104739.peg.1954, fig|6666666.1104739.peg.1564, fig|6666666.1104739.peg.915, fig|6666666.1104739.peg.328, fig|6666666.1104739.peg.541, fig|6666666.1104744.peg.488, fig|6666666.1104744.peg.3375, fig|6666666.1104744.peg.2850, fig|6666666.1104744.peg.2848, fig|6666666.1104744.peg.3345, fig|6666666.1104744.peg.3000, fig|6666666.1104744.peg.1094, fig|6666666.1104744.peg.1393, fig|6666666.1104744.peg.3126, fig|6666666.1104744.peg.3266, fig|6666666.1104744.peg.2123, fig|6666666.1104744.peg.3374, fig|6666666.1104744.peg.1781

Subsystem: Nicotinate and nicotinamide metabolism